One subsystem of E3M09 (sirno/niche_expansion_data), a genome-scale metabolic model of an organism or community that the file does not name: 6 reactions and 8 genes.
The model file names no subsystems; reactions are grouped by the subsystem or pathway that their identifiers have in BiGG, VMH, KEGG or MetaCyc, so a group may be only a fragment of its pathway.

reaction | equation | compartment | EC | gene rule | PMID
Glutamine synthetase | ATP + L-Glutamate + Ammonium => ADP + L-Glutamine + H+ + Phosphate | cytosol | 6.3.1.2 | SEED_fig_6666666_304732_peg_1655 or SEED_fig_6666666_304732_peg_2107 | -
Glutaminase | L-Glutamine + H2O => L-Glutamate + Ammonium | cytosol | 6.3.5.5 | SEED_fig_6666666_304732_peg_1233 | -
Glutamate dehydrogenase  NAD | L-Glutamate + H2O + NAD+ => 2-Oxoglutarate + H+ + NADH + Ammonium | cytosol | 1.4.1.4 | SEED_fig_6666666_304732_peg_1138 | -
Glutamate dehydrogenase (NADP) | L-Glutamate + H2O + NADP+ <=> 2-Oxoglutarate + H+ + NADPH + Ammonium | cytosol | 1.4.1.4 | SEED_fig_6666666_304732_peg_2565 | -
Glutamate synthase  NADH2 | 2-Oxoglutarate + L-Glutamine + H+ + NADH => 2 L-Glutamate + NAD+ | cytosol | 1.4.1.14 | SEED_fig_6666666_304732_peg_1129 | -
Glutamate synthase (NADPH) | 2-Oxoglutarate + L-Glutamine + H+ + NADPH => 2 L-Glutamate + NADP+ | cytosol | 1.4.1.13 | SEED_fig_6666666_304732_peg_780 and SEED_fig_6666666_304732_peg_781 | -

Subsystem: Glutamate metabolism